A KEGG organism pathway
Organism: Candidatus Arthromitus sp. SFB-mouse-Japan (Prokaryotes > Bacteria > Clostridia > Neoarthromitus)
Derived from the reference map by orthology, which does not show that the pathway is active here.

Reactions
  Phosphatidate => CDP-diacylglycerol. CTP + Phosphatidate <=> Diphosphate + CDP-diacylglycerol (R01799, EC 2.7.7.41). Catalysed by phosphatidate cytidylyltransferase: SFBM_0723.
  1,2-Diacyl-sn-glycerol => Phosphatidate. ATP + 1,2-Diacyl-sn-glycerol <=> ADP + Phosphatidate (R02240, EC 2.7.1.107). Catalysed by diacylglycerol kinase (ATP): SFBM_0528.
  Phosphatidylcholine => Choline phosphate + 1,2-Diacyl-sn-glycerol. Phosphatidylcholine + H2O <=> 1,2-Diacyl-sn-glycerol + Choline phosphate (R01312, EC 3.1.4.3). Catalysed by phospholipase C: SFBM_0315.
  sn-Glycerol 3-phosphate <=> Glycerone phosphate. sn-Glycerol 3-phosphate + NAD+ <=> Glycerone phosphate + NADH + H+ (R00842, EC 1.1.1.94). Catalysed by glycerol-3-phosphate dehydrogenase (NAD(P)+): SFBM_0810.
  1-Acyl-sn-glycerol 3-phosphate => Phosphatidate. Phosphatidate + CoA <=> 1-Acyl-sn-glycerol 3-phosphate + Acyl-CoA (R02241, EC 2.3.1.51). Catalysed by 1-acyl-sn-glycerol-3-phosphate acyltransferase: SFBM_1211, SFBM_1308.
  sn-Glycerol 3-phosphate <=> Glycerone phosphate. sn-Glycerol 3-phosphate + NADP+ <=> Glycerone phosphate + NADPH + H+ (R00844, EC 1.1.1.94). Catalysed by glycerol-3-phosphate dehydrogenase (NAD(P)+): SFBM_0810.
  Phosphatidylethanolamine => Ethanolamine phosphate + 1,2-Diacyl-sn-glycerol. Phosphatidylethanolamine + H2O <=> 1,2-Diacyl-sn-glycerol + Ethanolamine phosphate (R02052, EC 3.1.4.3). Catalysed by phospholipase C: SFBM_0315.
  Phosphatidylglycerol => 1,2-Diacyl-sn-glycerol + 1,2-Diacyl-sn-glycerol. Phosphatidylglycerol + H2O <=> 1,2-Diacyl-sn-glycerol + sn-Glycerol 3-phosphate (R02027, EC 3.1.4.3). Catalysed by phospholipase C: SFBM_0315.
  CDP-diacylglycerol + Phosphatidylglycerol => Cardiolipin. Phosphatidylglycerol + CDP-diacylglycerol <=> Cardiolipin + CMP (R02030, EC 2.7.8.41). Catalysed by cardiolipin synthase (CMP-forming): SFBM_0742.
  Phosphatidylglycerol => Cardiolipin. 2 Phosphatidylglycerol <=> Cardiolipin + Glycerol (R07390, EC 2.7.8.-). Catalysed by cardiolipin synthase A/B: SFBM_0183, SFBM_0714.

This pathway is Glycerophospholipid metabolism - Candidatus Arthromitus sp. SFB-mouse-Japan.
KEGG pathway asf00564
Class: Metabolism > Lipid metabolism
